Organism: Escherichia coli
Category: Metabolite Pathway / Metabolic

## Reactions and transport
1. Dihydroxyacetone phosphate + Hydrogen Ion + NADPH => NADP + Glycerol 3-phosphate; enzyme: glycerol-3-phosphate dehydrogenase (aerobic) (gpsA); EC 1.1.1.94
2. Acyl carrier protein (acpP) + Glycerol 3-phosphate => Acyl carrier protein (acpP) + LPA(18:1(9Z)/0:0); enzyme: Glycerol-3-phosphate acyltransferase (plsB)
3. LPA(18:1(9Z)/0:0) + Stearoyl-CoA => Coenzyme A + DG(19:1(9Z)/18:1(9Z)/0:0); enzyme: 1-acyl-sn-glycerol-3-phosphate acyltransferase (plsC)
4. Cytidine triphosphate + Hydrogen Ion + DG(19:1(9Z)/18:1(9Z)/0:0) => CDP-DG(19:1(9Z)/18:1(9Z)) + Pyrophosphate; enzyme: Phosphatidate cytidylyltransferase (cdsA)
5. CDP-DG(19:1(9Z)/18:1(9Z)) + Glycerol 3-phosphate => Cytidine monophosphate + Hydrogen Ion + PGP(18:1(9Z)/18:1(9Z)); enzyme: CDP-diacylglycerol--glycerol-3-phosphate 3-phosphatidyltransferase (pgsA)
6. Water + PGP(18:1(9Z)/18:1(9Z)) => PG(18:1(9Z)/18:1(9Z)) + Phosphate; enzyme: phosphatidylglycerophosphatase (pgpB, pgpA)
7. PG(18:1(9Z)/18:1(9Z)) + PE(15:0/18:1(9Z)) => Ethanolamine + CL(18:1(9Z)/15:0cyclo/18:1(9Z)/18:1(9Z)); enzyme: cardiolipin synthase c (clsC)
8. CDP-DG(19:1(9Z)/18:1(9Z)) + L-Serine => Cytidine monophosphate + Hydrogen Ion + PS(19:iso/18:1(9Z)); enzyme: CDP-diacylglycerol--serine O-phosphatidyltransferase (pssA)
9. Acyl carrier protein (acpP) + LPA(18:1(9Z)/0:0) => Acyl carrier protein (acpP) + DG(19:1(9Z)/18:1(9Z)/0:0); enzyme: 1-acyl-sn-glycerol-3-phosphate acyltransferase (plsC)
10. Octadecenoyl-CoA (N-C18:1CoA) + Glycerol 3-phosphate => Coenzyme A + LPA(18:1(9Z)/0:0); enzyme: Glycerol-3-phosphate acyltransferase (plsB)

## Linked pathways
glycolysis and pyruvate dehydrogenase (SMP00807)

## Proteins
1-acyl-sn-glycerol-3-phosphate acyltransferase (plsC, P26647); Glycerol-3-phosphate dehydrogenase [NAD(P)+] (gpsA, P0A6S7); Phosphatidylglycerophosphatase A (pgpA, P18200); CDP-diacylglycerol--serine O-phosphatidyltransferase (pssA, P23830); Acyl carrier protein (acpP, P0A6A8); Glycerol-3-phosphate acyltransferase (plsB, P0A7A7); CDP-diacylglycerol--glycerol-3-phosphate 3-phosphatidyltransferase (pgsA, P0ABF8); cardiolipin synthase c (clsC, P75919); Phosphatidate cytidylyltransferase (cdsA, P0ABG1); Phosphatidylglycerophosphatase B (pgpB, P0A924)

## Metabolites
CDP-DG(19:1(9Z)/18:1(9Z)); CL(18:1(9Z)/15:0cyclo/18:1(9Z)/18:1(9Z)); Coenzyme A; Cytidine monophosphate; Cytidine triphosphate; DG(19:1(9Z)/18:1(9Z)/0:0); Dihydroxyacetone phosphate; Ethanolamine; Glycerol 3-phosphate; Hydrogen Ion; L-Serine; LPA(18:1(9Z)/0:0); NADP; NADPH; Octadecenoyl-CoA (N-C18:1CoA); PE(15:0/18:1(9Z)); PG(18:1(9Z)/18:1(9Z)); PGP(18:1(9Z)/18:1(9Z)); PS(19:iso/18:1(9Z)); Phosphate; Pyrophosphate; Stearoyl-CoA; Water

## Description
Phospholipids are membrane components in E. coli. The major phospholipids of E. coli are phosphatidylethanolamine, phosphatidylglycerol, and cardiolipin. All phospholipids contain sn-glycerol-3-phosphate esterified with fatty acids at the sn-1 and sn-2 positions. The reaction starts from a glycerone phosphate (dihydroxyacetone phosphate) produced in glycolysis. The glycerone phosphate is transformed into an sn-glycerol 3-phosphate (glycerol 3 phosphate) by NADPH-driven glycerol-3-phosphate dehydrogenase. sn-Glycerol 3-phosphate is transformed to a 1-acyl-sn-glycerol 3-phosphate (lysophosphatidic acid). This can be achieved by an sn-glycerol-3-phosphate acyltransferase that interacts either with a long-chain acyl-CoA or with an acyl-[acp]. The 1-acyl-sn-glycerol 3-phosphate is transformed into a 1,2-diacyl-sn-glycerol 3-phosphate (phosphatidic acid) through a 1-acylglycerol-3-phosphate O-acyltransferase. This compound is then converted into a CPD-diacylglycerol through a CTP phosphatidate cytididyltransferase. CPD-diacylglycerol can be transformed either into an L-1-phosphatidylserine or an L-1-phosphatidylglycerol-phosphate through a phosphatidylserine synthase or a phosphatidylglycerophosphate synthase, respectively. The L-1-phosphatidylserine transforms into L-1-phosphatidylethanolamine through a phosphatidylserine decarboxylase. On the other hand, L-1-phosphatidylglycerol-phosphate gets transformed into an L-1-phosphatidyl-glycerol through a phosphatidylglycerophosphatase. These 2 products combine to produce a cardiolipin and an ethanolamine. The L-1 phosphatidyl-glycerol can also interact with cardiolipin synthase resulting in a glycerol and a cardiolipin.

## References
PMID 26443744, PMID 8041620, PMID 9278503, PMID 16738553, PMID 10074094, PMID 6251087, PMID 6997313, PMID 1557036, PMID 2995358, PMID 2002065, PMID 9205837, PMID 3042771, PMID 7610040, PMID 3003065, PMID 8195097, PMID 9097040, PMID 2846511, PMID 8940025

Pathway: Phospholipid Biosynthesis CL(18:1(9Z)/15:0cycw5/18:1(9Z)/18:1(9Z)) (SMP0001555, PW001540)